Cardiolipin Biosynthesis CL(20:3(11Z,14Z,17Z)/14:0/14:0/18:0) (SMP0228989)

Organism: Homo sapiens
Category: Metabolite Pathway / Metabolic

Reactions among these elements:
1. Dihydroxyacetone phosphate + NADH => Glycerol 3-phosphate + NAD; catalyst: Glycerol-3-phosphate dehydrogenase [NAD(+)], cytoplasmic (GPD1)

Proteins:
Glycerol-3-phosphate dehydrogenase [NAD(+)], cytoplasmic (GPD1, P21695); 1-Acyl-sn-glycerol-3-phosphate acyltransferase epsilon (AGPAT5, Q9NUQ2); Phosphatidate cytidylyltransferase 2 (CDS2, O95674); CDP-diacylglycerol--glycerol-3-phosphate 3-phosphatidyltransferase, mitochondrial (PGS1, Q32NB8); Phosphatidylglycerophosphatase and protein-tyrosine phosphatase 1 (PTPMT1, Q8WUK0); Cardiolipin synthase (CRLS1, Q9UJA2); Glycerol-3-phosphate acyltransferase

Genes in the diagram:
GPAM

Metabolites:
CDP-DG(14:0/18:0); Coenzyme A; Cytidine monophosphate; Cytidine triphosphate; Dihydroxyacetone phosphate; Eicosatrienoyl-CoA; Glycerol 3-phosphate; Hydrogen Ion; NAD; NADH; PG(16:0/16:0); Phosphate; Pyrophosphate; Tetradecanoyl-CoA ; Water

Summary:
Cardiolipin (CL) is an important component of the inner mitochondrial membrane where it constitutes about 20% of the total lipid composition. It is essential for the optimal function of numerous enzymes that are involved in mitochondrial energy metabolism (Wikipedia). Cardiolipin biosynthesis occurs mainly in the mitochondria, but there also exists an alternative synthesis route for CDP-diacylglycerol that takes place in the endoplasmic reticulum. This second route may supplement this pathway. All membrane-localized enzymes are coloured dark green in the image. First, dihydroxyacetone phosphate (or glycerone phosphate) from glycolysis is used by the cytosolic enzyme glycerol-3-phosphate dehydrogenase [NAD(+)] to synthesize sn-glycerol 3-phosphate. Second, the mitochondrial outer membrane enzyme glycerol-3-phosphate acyltransferase esterifies an acyl-group to the sn-1 position of sn-glycerol 3-phosphate to form 1-acyl-sn-glycerol 3-phosphate (lysophosphatidic acid or LPA). Third, the enzyme 1-acyl-sn-glycerol-3-phosphate acyltransferase converts LPA into phosphatidic acid (PA or 1,2-diacyl-sn-glycerol 3-phosphate) by esterifying an acyl-group to the sn-2 position of the glycerol backbone. PA is then transferred to the inner mitochondrial membrane to continue cardiolipin synthesis. Fourth, magnesium-dependent phosphatidate cytidylyltransferase catalyzes the conversion of PA into CDP-diacylglycerol. Fifth, CDP-diacylglycerol--glycerol-3-phosphate 3-phosphatidyltransferase synthesizes phosphatidylglycerophosphate (PGP). Sixth, phosphatidylglycerophosphatase and protein-tyrosine phosphatase dephosphorylates PGP to form phosphatidylglycerol (PG). Last, cardiolipin synthase catalyzes the synthesis of cardiolipin by transferring a phosphatidyl group from a second CDP-diacylglycerol to PG. It requires a divalent metal cation cofactor.

References:
PMID 16678169, PMID 21173190, PMID 22409430, PMID 16460752, PMID 24549054, PMID 7772607, PMID 14702039, PMID 17974005